One subsystem of AGORA 1.03 Methylobacterium mesophilicum SR1.6/6, a genome-scale metabolic model of Methylobacterium mesophilicum SR1.6/6: 4 reactions and 4 genes.

- 1D-myo-inositol 1-phosphate(2-) <-> D-Glucose 6-phosphate in the cytosol. Myo-inositol-1-phosphate isomerase, encoded by g.32388.CDS.4429 or g.32388.CDS.1574.
- Water + 1D-myo-inositol 1-phosphate(2-) -> myo-inositol + hydrogenphosphate in the cytosol. Myo-Inositol 1-Phosphatase (EC 3.1.3.25), encoded by g.32388.CDS.2857 or g.32388.CDS.896.
- Water + 1D-myo-inositol 3-phosphate(2-) -> myo-inositol + hydrogenphosphate in the cytosol. Myo-Inositol 3-Phosphatase (EC 3.1.3.25), encoded by g.32388.CDS.896 or g.32388.CDS.2857.
- Water + 1D-myo-inositol 4-phosphate(2-) -> myo-inositol + hydrogenphosphate in the cytosol. Myo-Inositol 4-Phosphatase (EC 3.1.3.25), encoded by g.32388.CDS.2857 or g.32388.CDS.896.

Genes: g.32388.CDS.4429, g.32388.CDS.1574, g.32388.CDS.2857, g.32388.CDS.896

Subsystem: Inositol phosphate metabolism